One subsystem of AGORA2 Bifidobacterium animalis subsp lactis BLC1, a genome-scale metabolic model of Bifidobacterium animalis subsp lactis BLC1, version 2.01: 11 reactions and 10 genes.

1. NAD dependent dihydoorotic acid dehydrogenase
   (S)-dihydroorotate + NAD+ -> H+ + NADH + Orotate  (cytosol)
   Genes: 1075106.4.867_11.peg or 1075106.4.868_10.peg

2. DUTP Diphosphatase, EC 3.6.1.-, 3.6.1.23, 3.6.1.9
   dUTP + H2O -> dUMP + H+ + Diphosphate  (cytosol)
   Genes: (BLC1_RS05400 or WP_035136525.1) or (BLC1_RS04140 or WP_004217939.1)

3. 5-Nucleotidase (dUMP), EC 3.1.3.5, 3.1.3.89
   dUMP + H2O -> Deoxyuridine + phosphate  (cytosol)
   Genes: WP_004268732.1 or BLC1_RS02310

4. 5-Nucleotidase (UMP), EC 3.1.3.5
   H2O + UMP -> phosphate + Uridine  (cytosol)
   Genes: WP_004268732.1 or BLC1_RS02310

5. 5-Nucleotidase (dCMP), EC 3.1.3.5, 3.1.3.89
   dCMP + H2O -> Deoxycytidine + phosphate  (cytosol)
   Genes: WP_004268732.1 or BLC1_RS02310

6. Deoxycytidine Deaminase, EC 3.5.4.5
   Deoxycytidine + H2O + H+ -> Deoxyuridine + Ammonium  (cytosol)
   Genes: BLC1_RS04890

7. 5-Nucleotidase (CMP), EC 3.1.3.5, 3.1.3.91
   CMP + H2O -> Cytidine + phosphate  (cytosol)
   Genes: BLC1_RS02310 or WP_004268732.1

8. Cytidine Deaminase, EC 3.5.4.5
   Cytidine + H2O + H+ -> Ammonium + Uridine  (cytosol)
   Genes: BLC1_RS04890

9. 5-Nucleotidase (dTMP), EC 3.1.3.35, 3.1.3.5, 3.1.3.89
   dTMP + H2O -> phosphate + Thymidine  (cytosol)
   Genes: WP_004268732.1 or BLC1_RS02310

10. 5, 6-Dihydrouracil:NAD+ Oxidoreductase, EC 1.3.1.1
   5,6-dihydrouracil + NAD+ -> H+ + NADH + uracil  (cytosol)
   Genes: WP_004218709.1

11. 5, 6-Dihydrothymine:NAD+ Oxidoreductase, EC 1.3.1.1
   H+ + NADH + Thymine -> 5,6-dihydrothymine + NAD+  (cytosol)
   Genes: WP_004218709.1

Genes: BLC1_RS04890, 1075106.4.867_11.peg, 1075106.4.868_10.peg, BLC1_RS05400, WP_035136525.1, BLC1_RS04140, WP_004217939.1, WP_004268732.1, BLC1_RS02310, WP_004218709.1

Subsystem: Pyrimidine catabolism